Protein modification in Homo sapiens
Subsystem of Recon4_OVCA (SysBioChalmers/EnzymeConstrained_humanModels), a genome-scale metabolic model of Homo sapiens. It holds 6 reactions and 196 genes.

reaction | equation | compartment | EC | gene rule | PMID
HMR_7624 | [protein]-omega-N-(ADP-D-ribosyl)-L-arginine + H2O => [protein]-L-arginine + ADP-ribose | cytosol | 3.2.2.19 | ADPRH | -
HMR_7622 | [protein]-L-arginine + H2O => [protein]-L-citrulline + NH3 | cytosol | 3.5.3.15 | PADI2 or PADI3 or PADI1 | -
HMR_7626 | H2O + N(omega)-(ADP-D-ribosyl)-L-arginine => ADP-ribose + arginine | cytosol | 3.2.2.19 | ADPRH | -
HMR_7621 | arginine => [protein]-L-arginine + H2O | cytosol | - | - | -
HMR_7617 | [protein]-L-tyrosine + ATP => [protein]-tyrosine-phosphate + ADP | cytosol | 2.7.10.1, 2.7.10.2, 2.7.12.1, 2.7.12.2 | FGR or MATK or DYRK4 or BTK or FYN or CLK1 or INSRR or MAP2K3 or FLT4 or EPHA3 or ROS1 or STYK1 or TNK2 or LTK or ERBB3 or MAP2K4 or TIE1 or FGFR2 or FGFR3 or TESK2 or EPHA8 or TXK or MAP2K7 or FGFR1 or TYRO3 or JAK2 or ABL1 or PTK6 or HCK or BMX or FLT1 or CSK or DYRK1B or TYK2 or JAK3 or MET or EPHB6 or TESK1 or MAP2K6 or FRK or PTK7 or TTK or CLK4 or ITK or PDGFRB or ZAP70 or EPHA4 or TEK or PTK2B or FLT3 or SRMS or MAP2K2 or DYRK2 or KDR or EPHB2 or PDGFRA or EPHA7 or TEC or BLK or MAP2K5 or IGF1R or NTRK3 or ERBB2 or LMTK3 or EPHA2 or ABL2 or DYRK3 or EGFR or EPHA1 or NTRK2 or FER or MERTK or EPHB1 or KIT or DYRK1A or FGFR4 or JAK1 or DDR2 or RYK or MST1R or LMTK2 or SYK or RET or AXL or SPRYD3 or PBK or MAP2K1 or ROR2 or PTK2 or ALK or INSR or PEAK1 or TNK1 or YES1 or CLK2 or ERBB4 or CLK3 or FES or CSF1R or EPHB3 or LCK or EPHA10 or ROR1 or EPHB4 or SRC or NTRK1 or DDR1 or INSL3 or LYN | -
HMR_7618 | [protein]-tyrosine-phosphate + H2O => [protein]-L-tyrosine + Pi | cytosol | 3.1.3.48 | PTPRN or PTPRU or EYA2 or PTPN3 or PTPN21 or PTPN18 or PTPN23 or CDC14A or DUSP13B or PTPRH or PTPRC or CDC14B or DUSP12 or SSH1 or PTPN4 or MTMR3 or CDKN3 or CDC25B or EYA1 or PTPRS or PTPRZ1 or DUSP3 or PTPMT1 or PTPN5 or DUSP16 or PTPN6 or PTP4A1 or EYA4 or EPM2A or DUSP22 or DNAJC6 or DUSP1 or DUSP4 or PTPRB or PTPN12 or STYXL1 or DUSP9 or PTPRE or PTPRA or DUSP26 or PTPN22 or DUSP5 or DUSP6 or SSH2 or PTPRF or DUSP10 or ACP1 or PTPN7 or DUSP11 or PTPRG or PTPRJ or DUSP15 or PTPRO or PTPN14 or PTPRK or PTPRR or PTPRD or PTPRN2 or DUSP2 or PTPDC1 or EYA3 or CDC25C or DUSP23 or DUSP19 or PTPN13 or CDC25A or DUSP7 or DUSP18 or PTPN9 or FRMPD2 or SSH3 or PTPRM or PTPN2 or PTPN11 or PTP4A2 or PTP4A3 or DUSP8 or DUSP28 or DUSP21 or PTPRT or PTPN1 or STYXL2 or CHMP4A | -

Genes: FGR, MATK, DYRK4, BTK, FYN, CLK1, INSRR, MAP2K3, FLT4, EPHA3, ROS1, STYK1, TNK2, LTK, ERBB3, MAP2K4, TIE1, FGFR2, FGFR3, TESK2, EPHA8, TXK, MAP2K7, FGFR1, TYRO3, JAK2, ABL1, PTK6, HCK, BMX, FLT1, CSK, DYRK1B, TYK2, JAK3, MET, EPHB6, TESK1, MAP2K6, FRK, PTK7, TTK, CLK4, ITK, PDGFRB, ZAP70, EPHA4, TEK, PTK2B, FLT3, SRMS, MAP2K2, DYRK2, KDR, EPHB2, PDGFRA, EPHA7, TEC, BLK, MAP2K5, IGF1R, NTRK3, ERBB2, LMTK3, EPHA2, ABL2, DYRK3, EGFR, EPHA1, NTRK2, FER, MERTK, EPHB1, KIT, DYRK1A, FGFR4, JAK1, DDR2, RYK, MST1R, LMTK2, SYK, RET, AXL, SPRYD3, PBK, MAP2K1, ROR2, PTK2, ALK, INSR, PEAK1, TNK1, YES1, CLK2, ERBB4, CLK3, FES, CSF1R, EPHB3, LCK, EPHA10, ROR1, EPHB4, SRC, NTRK1, DDR1, INSL3, LYN, PTPRN, PTPRU, EYA2, PTPN3, PTPN21, PTPN18, PTPN23, CDC14A, DUSP13B, PTPRH, PTPRC, CDC14B, DUSP12, SSH1, PTPN4, MTMR3, CDKN3, CDC25B, EYA1, PTPRS, PTPRZ1, DUSP3, PTPMT1, PTPN5, DUSP16, PTPN6, PTP4A1, EYA4, EPM2A, DUSP22, DNAJC6, DUSP1, DUSP4, PTPRB, PTPN12, STYXL1, DUSP9, PTPRE, PTPRA, DUSP26, PTPN22, DUSP5, DUSP6, SSH2, PTPRF, DUSP10, ACP1, PTPN7, DUSP11, PTPRG, PTPRJ, DUSP15, PTPRO, PTPN14, PTPRK, PTPRR, PTPRD, PTPRN2, DUSP2, PTPDC1, EYA3, CDC25C, DUSP23, DUSP19, PTPN13, CDC25A, DUSP7, DUSP18, PTPN9, FRMPD2, SSH3, PTPRM, PTPN2, PTPN11, PTP4A2, PTP4A3, DUSP8, DUSP28, DUSP21, PTPRT, PTPN1, STYXL2, CHMP4A, PADI2, PADI3, PADI1, ADPRH